Xenobiotics metabolism in Escherichia coli KTE230
Subsystem of AGORA2 Escherichia coli KTE230, a genome-scale metabolic model of Escherichia coli KTE230, version 2.01. It holds 34 reactions and 42 genes.

1. 2-Aryl-2-methylmalonate carboxy-lyase (AMMCL)
   2-Aryl-2-methylmalonate + H+ <=> 2-Arylpropionate + CO2  (cytosol)
   Genes: A17Y_RS10360 or WP_001283506.1

2. alcophosphamide:NAD+ oxidoreductase (APOR)
   Aldophosphamide + H+ + NADH <=> Alcophosphamide + NAD+  (cytosol)
   Genes: A17Y_RS15165 or WP_000234746.1 or A17Y_RS23005 or WP_001528388.1 or WP_000737369.1 or A17Y_RS16050 or WP_001058819.1 or A17Y_RS01705 or A17Y_RS19220 or A17Y_RS20635 or A17Y_RS03830

3. 2-carboxybenzaldehyde dehydrogenase (CBZALDDH)
   H2O + NAD+ + o-Formylbenzoic acid <=> 2 H+ + NADH + Phthalate  (cytosol)
   Genes: A17Y_RS04625 or WP_001289179.1 or WP_000799949.1

4. Cyclohexylamine:oxygen oxidoreductase (deaminating) (CHAOR)
   Cyclohexylamine + H2O + O2 => Cyclohexanone + Hydrogen peroxide + Ammonium  (cytosol)
   Genes: WP_001094473.1 or A17Y_RS09495

5. cis-3-Chloro-2-propene-1-ol:NAD+ oxidoreductase (CLPOR)
   cis-3-Chloro-2-propene-1-ol + NAD+ <=> cis-3-Chloroallyl aldehyde + H+ + NADH  (cytosol)
   Genes: WP_001528388.1 or A17Y_RS23005 or WP_000234746.1 or A17Y_RS15165 or A17Y_RS03830 or A17Y_RS20635 or A17Y_RS19220 or A17Y_RS01705 or WP_001058819.1 or A17Y_RS16050 or WP_000737369.1

6. Cephalosporin-C acetylhdrolase (CSPRNAH)
   Cephalosporin C + H2O <=> Acetate + Deacetylcephalosporin C + H+  (cytosol)
   Genes: WP_001298606.1

7. Malonyl-CoA:3,4-dichloroaniline N-malonyltransferase (DCAMT)
   3,4-Dichloroaniline + Malonyl-CoA <=> N-(3,4-Dichlorophenyl)-malonamate + CoA  (cytosol)
   Genes: A17Y_RS15235 or WP_000187876.1

8. Dichloromethane chloride-lyase (chloride-hydrolysing) (DCMTHCL)
   Dichloromethane + H2O <=> 2 Hydrochloric Acid + formaldehyde  (cytosol)
   Genes: A17Y_RS02145 or WP_000281692.1 or A17Y_RS06450

9. formaldehyde:NAD+ oxidoreductase (mycothiol-formylating) (FALDOR)
   formaldehyde + Mycothiol + NAD+ <=> H+ + NADH + S-Formylmycothiol  (cytosol)
   Genes: A17Y_RS04625 or WP_001289179.1 or WP_000799949.1

10. 5,6-dihydro-5-fluorouracil amidohydrolase (DHFUAH)
   5,6-Dihydro-5-fluorouracil + H2O <=> alpha-Fluoro-beta-ureidopropionic acid + H+  (cytosol)
   Genes: A17Y_RS12570 or A17Y_RS23585

11. 5-deoxy-5-fluorocytidine aminohydrolase (DOFCAH)
   5-Deoxy-5-fluorocytidine + H2O + H+ <=> 5-Deoxy-5-fluorouridine + Ammonium  (cytosol)
   Genes: A17Y_RS19770

12. N-Formimino-L-aspartate iminohydrolase (FASPIH)
   H2O + N-Formimino-L-aspartate <=> N-Formyl-L-aspartate + Ammonium  (cytosol)
   Genes: A17Y_RS19835

13. ATP:5-fluorodeoxyuridine 5-phosphotransferase (FDOUPT)
   5-Fluorodeoxyuridine + ATP <=> 5-Fluorodeoxyuridine monophosphate + ADP  (cytosol)
   Genes: WP_001173653.1

14. ATP:5-fluorouridine 5-phosphotransferase (FUDNPT)
   5-Fluorouridine + ATP <=> 5-Fluorouridine monophosphate + ADP  (cytosol)
   Genes: A17Y_RS08570 or WP_000808349.1

15. 5-fluorouridine monophosphate:diphosphate phospho-alpha-D-ribosyl-transferase (FUMNPRT)
   5-Fluorouracil + H+ + 5-Phospho-alpha-D-ribose 1-diphosphate <=> 5-Fluorouridine monophosphate + Diphosphate  (cytosol)
   Genes: WP_000334221.1 or A17Y_RS10830

16. ATP:guanidinoethyyl-methyl-phosphate phosphotransferase (GEMPPT)
   ATP + Guanidinoethyl methyl phosphate <=> ADP + H+ + N-Phosphoguanidinoethyl methyl phosphate  (cytosol)
   Genes: A17Y_RS09850 or WP_001296288.1

17. 4-Hydroxybenzoylformate carboxy-lyase (HBZLFCL)
   4-Hydroxybenzoylformate + H+ <=> 4-Hydroxybenzaldehyde (iJN746) + CO2  (cytosol)
   Genes: A17Y_RS0124600

18. Trichloroethanol:NAD+ Oxidoreductase (HMR_7038), EC 1.1.1.1
   Chloral Hydrate + H+ + NADH => Trichloroethanol + H2O + NAD+  (cytosol)
   Genes: WP_001528388.1 or A17Y_RS15165 or A17Y_RS23005 or WP_000234746.1 or A17Y_RS19220 or A17Y_RS20635 or A17Y_RS03830 or WP_001058819.1 or A17Y_RS16050 or A17Y_RS01705 or WP_000737369.1

19. 4-Hydroxymethylsalicylaldehyde: NAD+ Oxidoreductase (HMSALDOR)
   2-Hydroxy-4-hydroxymethyl-benzaldehyde + H2O + NAD+ <=> 4-Hydroxymethylsalicylate + 2 H+ + NADH  (cytosol)
   Genes: A17Y_RS04625 or WP_001289179.1 or WP_000799949.1

20. 1-Hydroxy-2-naphthaldehyde: NAD+ Oxidoreductase (HNALDOR)
   1-Hydroxy-2-naphthaldehyde + H2O + NAD+ <=> 1-Hydroxy-2-naphthoate + 2 H+ + NADH  (cytosol)
   Genes: WP_000799949.1 or WP_001289179.1 or A17Y_RS04625

21. 2-hydroxy-6-oxocyclohexane-1-carbonyl-CoA hydrolase (decyclizing) (HOCHCCOAH)
   6-Oxo-2-hydroxycyclohexane-1-carboxyl-CoA + H2O <=> 3-Hydroxypimelyl-CoA + H+  (cytosol)
   Genes: A17Y_RS20560 or A17Y_RS11585

22. 4-hydroxy-5-phenyltetrahydro-1,3-oxazin-2-one:NAD+ oxidoreductase (HPTHOOR)
   4-Hydroxy-5-phenyltetrahydro-1,3-oxazin-2-one + NAD+ <=> 5-Phenyl-1,3-oxazinane-2,4-dione + H+ + NADH  (cytosol)
   Genes: WP_000737369.1 or A17Y_RS03830 or A17Y_RS20635 or A17Y_RS19220 or A17Y_RS01705 or WP_001058819.1 or A17Y_RS16050 or WP_000234746.1 or A17Y_RS23005 or A17Y_RS15165 or WP_001528388.1

23. 3-Isopropylbut-3-enoyl-CoA thioesterase (IPBET)
   3-Isopropylbut-3-enoyl-CoA + H2O <=> 3-Isopropylbut-3-enoic acid + CoA + 2 H+  (cytosol)
   Genes: A17Y_RS11585 or A17Y_RS20560

24. 2-Ketocyclohexane-1-carboxyl-CoA Hydrolase (KCHCCOAH)
   2-Oxocyclohexane-1-carbonyl-CoA + H2O <=> 2 H+ + Pimeloyl-CoA  (cytosol)
   Genes: A17Y_RS11585 or A17Y_RS20560

25. ATP:5-methyldeoxycytidine-5-phosphate phosphotransferase (MDOCPPT)
   ATP + Deoxy-5-methylcytidylate <=> 5-Methyldeoxycytidine diphosphate + ADP  (cytosol)
   Genes: WP_000224573.1

26. 3-Methylsalicylaldehyde: NAD+ Oxidoreductase (MSALDOR)
   H2O + 2-Hydroxy-3-methylbenzaldehyde + NAD+ <=> 3-Methylsalicylate + 2 H+ + NADH  (cytosol)
   Genes: A17Y_RS04625 or WP_001289179.1 or WP_000799949.1

27. 1-Naphthaldehyde: NAD+ Oxidoreductase (NPTHALDOR)
   1-Naphthaldehyde + H2O + NAD+ <=> alpha-Naphthoic acid + 2 H+ + NADH  (cytosol)
   Genes: A17Y_RS04625 or WP_000799949.1 or WP_001289179.1

28. 2-Naphthaldehyde: NAD+ Oxidoreductase (NPTHLTOR)
   2-Naphthaldehyde + H2O + NAD+ <=> beta-Naphthoic acid + 2 H+ + NADH  (cytosol)
   Genes: A17Y_RS04625 or WP_001289179.1 or WP_000799949.1

29. Penicillin hydrolase (PCNH)
   H2O + Penicillin <=> H+ + Penicilloic acid  (cytosol)
   Genes: A17Y_RS23585 or A17Y_RS12570

30. Penicillin G Hydrolase (PNCLNH)
   H2O + Penicillin G => Benzylpenicilloic acid + H+  (cytosol)
   Genes: A17Y_RS12570 or A17Y_RS23585

31. 2-phenyl-1,3-propanediol monocarbamate:NAD+ oxidoreductase (PPDMCOR)
   2-Phenyl-1,3-propanediol monocarbamate + NAD+ <=> 3-Carbamoyl-2-phenylpropionaldehyde + H+ + NADH  (cytosol)
   Genes: WP_000234746.1 or A17Y_RS23005 or A17Y_RS15165 or WP_001528388.1 or WP_000737369.1 or WP_001058819.1 or A17Y_RS16050 or A17Y_RS01705 or A17Y_RS20635 or A17Y_RS03830 or A17Y_RS19220

32. trans-3-Chloro-2-propene-1-ol:NAD+ oxidoreductase (TCLPOR)
   NAD+ + trans-3-Chloro-2-propene-1-ol <=> H+ + NADH + trans-3-Chloroallyl aldehyde  (cytosol)
   Genes: A17Y_RS23005 or WP_000234746.1 or A17Y_RS15165 or WP_001528388.1 or WP_000737369.1 or A17Y_RS03830 or A17Y_RS20635 or A17Y_RS19220 or WP_001058819.1 or A17Y_RS16050 or A17Y_RS01705

33. 6-thioinosine 5-monophosphate:NAD+ oxidoreductase (TIMNPOR)
   6-Thioinosine 5-monophosphate + H2O + NAD+ <=> 6-Thioxanthine 5-monophosphate + H+ + NADH  (cytosol)
   Genes: WP_001296289.1

34. ATP:viomycin O-phosphotransferase (VMCNPT)
   ATP + Viomycin <=> ADP + H+ + O-Phosphoviomycin  (cytosol)
   Genes: WP_000002907.1 or A17Y_RS00825